Reduced_model_CF_ZeLa_P4_Bio146 (LewisLabUCSD/iCHO3K): VITAMIN B2 METABOLISM
Organism: an organism or community that the file does not name
4 reactions and 4 genes.

reaction | equation | compartment | EC | gene rule | PMID
FAD diphosphatase | h2o + FAD → 2 H+ + fmn c17h19n4o9p + amp c10h12n5o7p | extracellular space | 3.6.1.18, 3.6.1.9 | Enpp1 | -
acid phosphatase (FMN) | h2o + fmn c17h19n4o9p → phosphate + riboflavin c17h20n4o6 | cytosol | 3.1.3.102, 3.1.3.2 | Acp1 | -
riboflavin kinase | atp c10h12n5o13p3 + riboflavin c17h20n4o6 → H+ + adp c10h12n5o10p2 + fmn c17h19n4o9p | cytosol | 2.7.1.26 | Rfk | -
FMN adenylyltransferase | atp c10h12n5o13p3 + H+ + fmn c17h19n4o9p → diphosphate + FAD | cytosol | 2.7.7.2 | Flad1 | -

Genes: Acp1, Enpp1, Flad1, Rfk